One subsystem of Path2Models BMID000000142350, a genome-scale metabolic model of Megamonas hypermegale ART12/1: 17 reactions and 31 genes.
The model assigns no subsystems; reactions are grouped by the KEGG pathway of their KEGG reaction, so a group may be only a fragment of its pathway. Arrows are two-way because the pipeline did not curate directions.

1. isocitrate hydro-lyase (cis-aconitate-forming), EC 4.2.1.3
   H2O + cis-aconitate(3-) <=> isocitrate(3-)  (intracellular)
   Genes: MHY_29120

2. Isocitrate:NADP+ oxidoreductase (decarboxylating), EC 1.1.1.42
   CO(2) + 2-oxoglutarate + NADPH <=> NADP(+) + isocitrate(3-)  (intracellular)
   Genes: MHY_29150

3. citrate hydro-lyase (cis-aconitate-forming), EC 4.2.1.3, 4.2.1.4
   H2O + cis-aconitate(3-) <=> citrate  (intracellular)
   Genes: MHY_29120

4. acetyl-CoA:oxaloacetate C-acetyltransferase [(pro-S)-carboxymethyl-forming, ADP-phosphorylating], EC 2.3.3.8, 4.1.3.6
   CoA + citrate + ATP <=> acetyl-CoA(4-) + oxaloacetate + ADP + phosphate  (intracellular)
   Genes: MHY_29140

5. Acetyl-CoA:carbon-dioxide ligase (ADP-forming), EC 6.4.1.2
   H(+) + malonyl-CoA(5-) + ADP + phosphate <=> acetyl-CoA(4-) + ATP + bicarbonate  (intracellular)
   Genes: MHY_06030

6. Pyruvate:carbon-dioxide ligase (ADP-forming), EC 6.4.1.1
   pyruvate + ATP + bicarbonate <=> H(+) + oxaloacetate + ADP + phosphate  (intracellular)
   Genes: MHY_07190 or MHY_24950

7. (S)-malate:NAD+ oxidoreductase, EC 1.1.1.299, 1.1.1.37, 1.1.1.38
   H(+) + NADH(2-) + oxaloacetate <=> NAD(+) + (S)-malate  (intracellular)
   Genes: MHY_19490

8. (S)-malate hydro-lyase (fumarate-forming), EC 4.2.1.2
   H2O + fumarate(2-) <=> (S)-malate  (intracellular)
   Genes: MHY_23020 or MHY_23030

9. phosphate:oxaloacetate carboxy-lyase (adding phosphate;phosphoenolpyruvate-forming), EC 4.1.1.31
   H(+) + oxaloacetate + phosphate <=> CO(2) + H2O + phosphoenolpyruvate  (intracellular)
   Genes: MHY_10560

10. 2-oxoglutarate:ferredoxin oxidoreductase (decarboxylating), EC 1.2.7.3
   2 H(+) + CO(2) + 2 reduced ferredoxin + succinyl-CoA(5-) <=> CoA + 2 oxidized ferredoxin + 2-oxoglutarate  (intracellular)
   Genes: MHY_05380 or MHY_05390 or MHY_05400 or MHY_28860

11. carbon-monoxide,water:ferredoxin oxidoreductase, EC 1.2.7.4
   CO(2) + reduced ferredoxin <=> oxidized ferredoxin + H2O + carbon monoxide(1+)  (intracellular)
   Genes: MHY_25210

12. pyruvate:ferredoxin 2-oxidoreductase (CoA-acetylating), EC 1.2.7.-, 1.2.7.1
   H(+) + CO(2) + reduced ferredoxin + acetyl-CoA(4-) <=> CoA + oxidized ferredoxin + pyruvate  (intracellular)
   Genes: MHY_14220 or MHY_17780 or MHY_28860 or MHY_12970

13. ATP:pyruvate,water phosphotransferase, EC 2.7.9.2
   H2O + pyruvate + ATP <=> 2 H(+) + AMP + phosphoenolpyruvate + phosphate  (intracellular)
   Genes: MHY_27530

14. (R)-Methylmalonyl-CoA CoA-carbonylmutase, EC 5.4.99.2
   succinyl-CoA(5-) <=> (R)-methylmalonyl-CoA(5-)  (intracellular)
   Genes: MHY_07470 or MHY_07480 or MHY_14060 or MHY_14070

15. Methylmalonyl-CoA epimerase, EC 5.1.99.1
   (R)-methylmalonyl-CoA(5-) <=> (S)-methylmalonyl-CoA(5-)  (intracellular)
   Genes: MHY_07440 or MHY_07450

16. Succinate:(acceptor) oxidoreductase, EC 1.3.5.1, 1.3.99.1
   H(+) + succinate(2-) + FAD <=> H(+) + FADH2 + fumarate(2-)  (intracellular)
   Genes: MHY_23040 or MHY_23060

17. Formate:tetrahydrofolate ligase (ADP-forming), EC 3.5.4.9, 6.3.4.3
   ATP + formate + (6S)-5,6,7,8-tetrahydrofolate <=> 10-formyltetrahydrofolate(2-) + ADP + phosphate  (intracellular)
   Genes: MHY_18040 or MHY_05740 or MHY_10230 or MHY_10240

Genes: MHY_05380, MHY_05390, MHY_05400, MHY_28860, MHY_23020, MHY_23030, MHY_29120, MHY_19490, MHY_07470, MHY_07480, MHY_14060, MHY_14070, MHY_07440, MHY_07450, MHY_06030, MHY_23040, MHY_23060, MHY_18040, MHY_05740, MHY_10230, MHY_10240, MHY_25210, MHY_14220, MHY_17780, MHY_12970, MHY_29140, MHY_10560, MHY_07190, MHY_24950, MHY_27530, MHY_29150

Subsystem: Carbon fixation pathways in prokaryotes